One subsystem of smallmodel (opencobra/cobratoolbox), a genome-scale metabolic model of an organism or community that the file does not name: 9 reactions.
The model file names no subsystems; reactions are grouped by the subsystem or pathway that their identifiers have in BiGG, VMH, KEGG or MetaCyc, so a group may be only a fragment of its pathway.

1. Acetate Coenzyme A Ligase (AMP-Forming), EC 6.2.1.17
   CoA + ATP C10H12N5O13P3 + Propionate (n-C3:0) → Propanoyl-CoA + AMP C10H12N5O7P + Diphosphate  (mitochondrion)

2. Acetyl Coenzyme A Synthetase, EC 6.2.1.1
   CoA + ATP C10H12N5O13P3 + Acetate → Acetyl-CoA + AMP C10H12N5O7P + Diphosphate  (mitochondrion)

3. Glycine-Cleavage Complex (Lipoamide), Mitochondrial, EC 1.8.1, 1.8.1.4
   NAD+ + Dihydrolipoamide C8H17NOS2 ⇌ NADH + Lipoamide C8H15NOS2  (mitochondrion)

4. Hydroxyacylglutathione Hydrolase, Mitochondrial, EC 3.1.2.6
   H2O + lgt_S → D-Lactate + Reduced glutathione  (mitochondrion)

5. L-Lactate Dehydrogenase, EC 1.1.1.27
   NAD+ + L-Lactate ⇌ NADH + Pyruvate  (mitochondrion)

6. Pyruvate Carboxylase, EC 6.4.1.1
   Pyruvate + ATP C10H12N5O13P3 + Bicarbonate → ADP C10H12N5O10P2 + Phosphate + Oxaloacetate  (mitochondrion)

7. Malic Enzyme (NAD), Mitochondrial, EC 1.1.1.38, 1.1.1.39
   NAD+ + L-Malate → NADH + CO2 + Pyruvate  (mitochondrion)

8. Malic Enzyme (NADP), Mitochondrial, EC 1.1.1.40
   NADP+ + L-Malate → NADPH + CO2 + Pyruvate  (mitochondrion)

9. Transport Reaction
   DUMP C9H11N2O8P [mitochondrion] → DUMP C9H11N2O8P [cytosol]

Subsystem: Pyruvate metabolism